A KEGG organism pathway
Organism: Microbacterium sp. BH-3-3-3 (Prokaryotes > Bacteria > Actinomycetota > Microbacterium)
Derived from the reference map by orthology, which does not show that the pathway is active here.

## Reaction sequence 1
(1) L-Glutamyl-tRNA(Glu) => (S)-4-Amino-5-oxopentanoate. L-Glutamyl-tRNA(Glu) + NADPH + H+ <=> (S)-4-Amino-5-oxopentanoate + tRNA(Glu) + NADP+ (R04109, EC 1.2.1.70). Catalysed by glutamyl-tRNA reductase: BJP65_10265.
(2) (S)-4-Amino-5-oxopentanoate => 5-Aminolevulinate. 5-Aminolevulinate <=> (S)-4-Amino-5-oxopentanoate (R02272, EC 5.4.3.8). Catalysed by glutamate-1-semialdehyde 2,1-aminomutase: BJP65_10320.
(3) 5-Aminolevulinate => Porphobilinogen. 2 5-Aminolevulinate <=> Porphobilinogen + 2 H2O (R00036, EC 4.2.1.24). Catalysed by porphobilinogen synthase: BJP65_10315.
(4) Porphobilinogen => Hydroxymethylbilane. 4 Porphobilinogen + H2O <=> Hydroxymethylbilane + 4 Ammonia (R00084, EC 2.5.1.61). Catalysed by hydroxymethylbilane synthase: BJP65_10305.
(5) Hydroxymethylbilane => Uroporphyrinogen III. Hydroxymethylbilane <=> Uroporphyrinogen III + H2O (R03165, EC 4.2.1.75). Catalysed by uroporphyrinogen-III synthase: BJP65_05320, BJP65_10310.
(6) Uroporphyrinogen III => Precorrin 2. 2 S-Adenosyl-L-methionine + Uroporphyrinogen III <=> 2 S-Adenosyl-L-homocysteine + Precorrin 2 (R03194, EC 2.1.1.107). Catalysed by uroporphyrin-III C-methyltransferase / precorrin-2 dehydrogenase / sirohydrochlorin ferrochelatase: BJP65_05325.
(7) Precorrin 2 => Sirohydrochlorin. Precorrin 2 + NAD+ <=> Sirohydrochlorin + NADH + H+ (R03947, EC 1.3.1.76). Catalysed by uroporphyrin-III C-methyltransferase / precorrin-2 dehydrogenase / sirohydrochlorin ferrochelatase: BJP65_05325.
(8) Sirohydrochlorin => Siroheme. Siroheme + 2 H+ <=> Fe2+ + Sirohydrochlorin (R02864, EC 4.99.1.4). Catalysed by uroporphyrin-III C-methyltransferase / precorrin-2 dehydrogenase / sirohydrochlorin ferrochelatase: BJP65_05325.

## Reaction sequence 2
(1) UMP <=> UDP. ATP + UMP <=> ADP + UDP (R00158, EC 2.7.4.22). Catalysed by uridylate kinase: BJP65_00225.
(2) UDP <=> UTP. ATP + UDP <=> ADP + UTP (R00156, EC 2.7.4.6). Catalysed by nucleoside-diphosphate kinase: BJP65_00620.
(3) UTP => CTP. ATP + UTP + Ammonia <=> ADP + Orthophosphate + CTP (R00571, EC 6.3.4.2). Catalysed by CTP synthase: BJP65_11665. Alternatively: ATP + UTP + L-Glutamine + H2O <=> ADP + Orthophosphate + CTP + L-Glutamate (R00573, EC 6.3.4.2). Catalysed by CTP synthase: BJP65_11665.
(4) CTP <=> CDP. ATP + CDP <=> ADP + CTP (R00570, EC 2.7.4.6). Catalysed by nucleoside-diphosphate kinase: BJP65_00620.

## Reaction sequence 3
(1) Pantothenate => D-4'-Phosphopantothenate. ATP + Pantothenate <=> ADP + D-4'-Phosphopantothenate (R03018, EC 2.7.1.33). Catalysed by type I pantothenate kinase: BJP65_05845.
(2) D-4'-Phosphopantothenate => (R)-4'-Phosphopantothenoyl-L-cysteine. CTP + D-4'-Phosphopantothenate + L-Cysteine <=> CMP + Diphosphate + (R)-4'-Phosphopantothenoyl-L-cysteine (R04231, EC 6.3.2.5). Catalysed by phosphopantothenoylcysteine decarboxylase / phosphopantothenate---cysteine ligase: BJP65_14200.
(3) (R)-4'-Phosphopantothenoyl-L-cysteine => Pantetheine 4'-phosphate. (R)-4'-Phosphopantothenoyl-L-cysteine <=> Pantetheine 4'-phosphate + CO2 (R03269, EC 4.1.1.36). Catalysed by phosphopantothenoylcysteine decarboxylase / phosphopantothenate---cysteine ligase: BJP65_14200.
(4) Pantetheine 4'-phosphate => Dephospho-CoA. ATP + Pantetheine 4'-phosphate <=> Diphosphate + Dephospho-CoA (R03035, EC 2.7.7.3). Catalysed by pantetheine-phosphate adenylyltransferase: BJP65_16110.
(5) Dephospho-CoA => CoA. ATP + Dephospho-CoA <=> ADP + CoA (R00130, EC 2.7.1.24). Catalysed by dephospho-CoA kinase: BJP65_02250.

## Reaction sequence 4
(1) IMP => N6-(1,2-Dicarboxyethyl)-AMP. GTP + IMP + L-Aspartate <=> GDP + Orthophosphate + N6-(1,2-Dicarboxyethyl)-AMP (R01135, EC 6.3.4.4). Catalysed by adenylosuccinate synthase: BJP65_08490.
(2) N6-(1,2-Dicarboxyethyl)-AMP => AMP. N6-(1,2-Dicarboxyethyl)-AMP <=> Fumarate + AMP (R01083, EC 4.3.2.2). Catalysed by adenylosuccinate lyase: BJP65_09410.
(3) AMP => ADP. ATP + AMP <=> 2 ADP (R00127, EC 2.7.4.3). Catalysed by adenylate kinase: BJP65_06230.
(4) ADP => ATP. ATP + NDP <=> ADP + Nucleoside triphosphate (R00331, EC 2.7.4.6). Catalysed by nucleoside-diphosphate kinase: BJP65_00620.

## Reaction sequence 5
(1) Octanoyl-[acp] => [Lipoyl-carrier protein E2]-N6-octanoyl-L-lysine. Octanoyl-[acp] + Lipoyl-carrier protein E2 <=> [Lipoyl-carrier protein E2]-N6-octanoyl-L-lysine + Acyl-carrier protein (R12427, EC 2.3.1.181). Catalysed by lipoyl(octanoyl) transferase: BJP65_00025.
(2) [Lipoyl-carrier protein E2]-N6-octanoyl-L-lysine => Enzyme N6-(dihydrolipoyl)lysine. [Lipoyl-carrier protein E2]-N6-octanoyl-L-lysine + [Fe-S] cluster scaffold protein carrying a [4Fe-4S]2+ cluster + 2 S-Adenosyl-L-methionine + 2 Reduced [2Fe-2S] ferredoxin + 8 H+ <=> Enzyme N6-(dihydrolipoyl)lysine + [Fe-S] cluster scaffold protein + 2 Hydrogen sulfide + 4 Fe2+ + 2 L-Methionine + 2 5'-Deoxyadenosine + 2 Oxidized [2Fe-2S] ferredoxin (R12423, EC 2.8.1.8). Catalysed by lipoyl synthase: BJP65_00020.
(3) From the substrate of step 1: Octanoyl-[acp] => [Glycine cleavage system H]-N6-octanoyl-L-lysine. Octanoyl-[acp] + Glycine cleavage system H <=> [Glycine cleavage system H]-N6-octanoyl-L-lysine + Acyl-carrier protein (R12428, EC 2.3.1.181). Catalysed by lipoyl(octanoyl) transferase: BJP65_00025.
(4) [Glycine cleavage system H]-N6-octanoyl-L-lysine => Dihydrolipoylprotein. [Glycine cleavage system H]-N6-octanoyl-L-lysine + [Fe-S] cluster scaffold protein carrying a [4Fe-4S]2+ cluster + 2 S-Adenosyl-L-methionine + 2 Reduced [2Fe-2S] ferredoxin + 8 H+ <=> Dihydrolipoylprotein + [Fe-S] cluster scaffold protein + 2 Hydrogen sulfide + 4 Fe2+ + 2 L-Methionine + 2 5'-Deoxyadenosine + 2 Oxidized [2Fe-2S] ferredoxin (R12424, EC 2.8.1.8). Catalysed by lipoyl synthase: BJP65_00020.

## Reaction sequence 6 (genes listed for only part of it)
(1) L-Glutamate => L-Glutamyl-tRNA(Glu). tRNA(Glu) + L-Glutamate + ATP <=> L-Glutamyl-tRNA(Glu) + Diphosphate + AMP (R05578, EC 6.1.1.17). Catalysed by glutamyl-tRNA synthetase: BJP65_15965.
(2) L-Glutamyl-tRNA(Glu) => (S)-4-Amino-5-oxopentanoate. Reaction R04109 (BJP65_10265), as in step 1 of reaction sequence 1.
(3) (S)-4-Amino-5-oxopentanoate => 5-Aminolevulinate. Reaction R02272 (BJP65_10320), as in step 2 of reaction sequence 1.
(4) 5-Aminolevulinate => Porphobilinogen. Reaction R00036 (BJP65_10315), as in step 3 of reaction sequence 1.
(5) Porphobilinogen => Hydroxymethylbilane. Reaction R00084 (BJP65_10305), as in step 4 of reaction sequence 1.
(6) Hydroxymethylbilane => Uroporphyrinogen III. Reaction R03165 (BJP65_05320, BJP65_10310), as in step 5 of reaction sequence 1.
(7) Uroporphyrinogen III => Coproporphyrinogen III. Uroporphyrinogen III <=> Coproporphyrinogen III + 4 CO2 (R03197, EC 4.1.1.37). Catalysed by uroporphyrinogen decarboxylase: BJP65_10270.
(8) Coproporphyrinogen III => Protoporphyrinogen IX. Reaction R03220 or R06895. No gene is listed for this step.
(9) Protoporphyrinogen IX => Protoporphyrin. Protoporphyrinogen IX + 3 Oxygen <=> Protoporphyrin + 3 Hydrogen peroxide (R03222, EC 1.3.3.4). Catalysed by protoporphyrinogen/coproporphyrinogen III oxidase: BJP65_10275.
(10) Protoporphyrin => Heme. Protoporphyrin + Fe2+ <=> Heme + 2 H+ (R00310, EC 4.98.1.1). Catalysed by protoporphyrin/coproporphyrin ferrochelatase: BJP65_00455.

## Reaction sequence 7 (genes listed for only part of it)
(1) GTP => 2,5-Diamino-6-(5-phospho-D-ribosylamino)pyrimidin-4(3H)-one. GTP + 4 H2O <=> Formate + 2,5-Diamino-6-(5-phospho-D-ribosylamino)pyrimidin-4(3H)-one + 2 Orthophosphate (R00425, EC 3.5.4.25). Catalysed by 3,4-dihydroxy 2-butanone 4-phosphate synthase / GTP cyclohydrolase II: BJP65_04995.
(2) 2,5-Diamino-6-(5-phospho-D-ribosylamino)pyrimidin-4(3H)-one => 5-Amino-6-(5'-phosphoribosylamino)uracil. 2,5-Diamino-6-(5-phospho-D-ribosylamino)pyrimidin-4(3H)-one + H2O <=> 5-Amino-6-(5'-phosphoribosylamino)uracil + Ammonia (R03459, EC 3.5.4.26). Catalysed by diaminohydroxyphosphoribosylaminopyrimidine deaminase / 5-amino-6-(5-phosphoribosylamino)uracil reductase: BJP65_04985.
(3) 5-Amino-6-(5'-phosphoribosylamino)uracil => 5-Amino-6-(5'-phospho-D-ribitylamino)uracil. 5-Amino-6-(5'-phospho-D-ribitylamino)uracil + NADP+ <=> 5-Amino-6-(5'-phosphoribosylamino)uracil + NADPH + H+ (R03458, EC 1.1.1.193). Catalysed by diaminohydroxyphosphoribosylaminopyrimidine deaminase / 5-amino-6-(5-phosphoribosylamino)uracil reductase: BJP65_04985.
(4) 5-Amino-6-(5'-phospho-D-ribitylamino)uracil => 5-Amino-6-(1-D-ribitylamino)uracil. Reaction R07280. No gene is listed for this step.
(5) New starting compound: D-Ribulose 5-phosphate => L-3,4-Dihydroxybutan-2-one 4-phosphate. D-Ribulose 5-phosphate <=> L-3,4-Dihydroxybutan-2-one 4-phosphate + Formate (R07281, EC 4.1.99.12). Catalysed by 3,4-dihydroxy 2-butanone 4-phosphate synthase / GTP cyclohydrolase II: BJP65_04995.
(6) 5-Amino-6-(1-D-ribitylamino)uracil + L-3,4-Dihydroxybutan-2-one 4-phosphate => 6,7-Dimethyl-8-(D-ribityl)lumazine. 5-Amino-6-(1-D-ribitylamino)uracil + L-3,4-Dihydroxybutan-2-one 4-phosphate <=> 6,7-Dimethyl-8-(D-ribityl)lumazine + 2 H2O + Orthophosphate (R04457, EC 2.5.1.78). Catalysed by 6,7-dimethyl-8-ribityllumazine synthase: BJP65_05000.
(7) 6,7-Dimethyl-8-(D-ribityl)lumazine => Riboflavin. 2 6,7-Dimethyl-8-(D-ribityl)lumazine <=> Riboflavin + 5-Amino-6-(1-D-ribitylamino)uracil (R00066, EC 2.5.1.9). Catalysed by riboflavin synthase: BJP65_04990.
(8) Riboflavin => FMN. ATP + Riboflavin <=> ADP + FMN (R00549, EC 2.7.1.26). Catalysed by riboflavin kinase / FMN adenylyltransferase: BJP65_03745.
(9) FMN => FAD. ATP + FMN <=> Diphosphate + FAD (R00161, EC 2.7.7.2). Catalysed by riboflavin kinase / FMN adenylyltransferase: BJP65_03745.

## Reaction sequence 8 (genes listed for only part of it)
(1) L-Glutamyl-tRNA(Glu) => (S)-4-Amino-5-oxopentanoate. Reaction R04109 (BJP65_10265), as in step 1 of reaction sequence 1.
(2) (S)-4-Amino-5-oxopentanoate => 5-Aminolevulinate. Reaction R02272 (BJP65_10320), as in step 2 of reaction sequence 1.
(3) 5-Aminolevulinate => Porphobilinogen. Reaction R00036 (BJP65_10315), as in step 3 of reaction sequence 1.
(4) Porphobilinogen => Hydroxymethylbilane. Reaction R00084 (BJP65_10305), as in step 4 of reaction sequence 1.
(5) Hydroxymethylbilane => Uroporphyrinogen III. Reaction R03165 (BJP65_05320, BJP65_10310), as in step 5 of reaction sequence 1.
(6) Uroporphyrinogen III => Coproporphyrinogen III. Reaction R03197 (BJP65_10270), as in step 7 of reaction sequence 6.
(7) Coproporphyrinogen III => Coproporphyrin III. Coproporphyrinogen III + 3 Oxygen <=> Coproporphyrin III + 3 Hydrogen peroxide (R04178, EC 1.3.3.15). Catalysed by protoporphyrinogen/coproporphyrinogen III oxidase: BJP65_10275.
(8) Coproporphyrin III => Fe-coproporphyrin III. Fe-coproporphyrin III + 2 H+ <=> Coproporphyrin III + Fe2+ (R11329, EC 4.99.1.9). Catalysed by protoporphyrin/coproporphyrin ferrochelatase: BJP65_00455.
(9) Fe-coproporphyrin III => Heme. Reaction R11522. No gene is listed for this step.

## Reaction sequence 9 (genes listed for only part of it)
(1) Chorismate <=> Isochorismate (R01717, EC 5.4.4.2). Catalysed by menaquinone-specific isochorismate synthase: BJP65_12480.
(2) Isochorismate => 2-Succinyl-5-enolpyruvyl-6-hydroxy-3-cyclohexene-1-carboxylate. Isochorismate + 2-Oxoglutarate <=> 2-Succinyl-5-enolpyruvyl-6-hydroxy-3-cyclohexene-1-carboxylate + CO2 (R08165, EC 2.2.1.9). Catalysed by 2-succinyl-5-enolpyruvyl-6-hydroxy-3-cyclohexene-1-carboxylate synthase: BJP65_12470.
(3) 2-Succinyl-5-enolpyruvyl-6-hydroxy-3-cyclohexene-1-carboxylate => (1R,6R)-6-Hydroxy-2-succinylcyclohexa-2,4-diene-1-carboxylate. Reaction R08166. No gene is listed for this step.
(4) (1R,6R)-6-Hydroxy-2-succinylcyclohexa-2,4-diene-1-carboxylate => 2-Succinylbenzoate. 2-Succinylbenzoate + H2O <=> (1R,6R)-6-Hydroxy-2-succinylcyclohexa-2,4-diene-1-carboxylate (R04031, EC 4.2.1.113). Catalysed by o-succinylbenzoate synthase: BJP65_10205, BJP65_12435.
(5) 2-Succinylbenzoate => 2-Succinylbenzoyl-CoA. ATP + 2-Succinylbenzoate + CoA <=> AMP + Diphosphate + 2-Succinylbenzoyl-CoA (R04030, EC 6.2.1.26). Catalysed by o-succinylbenzoate---CoA ligase: BJP65_12450.
(6) 2-Succinylbenzoyl-CoA => 1,4-Dihydroxy-2-naphthoyl-CoA. 2-Succinylbenzoyl-CoA <=> 1,4-Dihydroxy-2-naphthoyl-CoA + H2O (R07263, EC 4.1.3.36). Catalysed by naphthoate synthase: BJP65_12445.
(7) 1,4-Dihydroxy-2-naphthoyl-CoA => 1,4-Dihydroxy-2-naphthoate. Reaction R07262. No gene is listed for this step.
(8) 1,4-Dihydroxy-2-naphthoate + all-trans-Polyprenyl diphosphate => Demethylmenaquinol. all-trans-Polyprenyl diphosphate + 1,4-Dihydroxy-2-naphthoate <=> Demethylmenaquinol + Diphosphate + CO2 (R10757, EC 2.5.1.74). Catalysed by 1,4-dihydroxy-2-naphthoate polyprenyltransferase: BJP65_12455.
(9) Demethylmenaquinol => Menaquinol. Demethylmenaquinol + S-Adenosyl-L-methionine <=> Menaquinol + S-Adenosyl-L-homocysteine (R09736, EC 2.1.1.163). Catalysed by demethylmenaquinone methyltransferase / 2-methoxy-6-polyprenyl-1,4-benzoquinol methylase: BJP65_12490.

## Reaction sequence 10 (genes listed for only part of it)
(1) L-Glutamine => Carbamoyl phosphate. 2 ATP + L-Glutamine + HCO3- + H2O <=> 2 ADP + Orthophosphate + L-Glutamate + Carbamoyl phosphate (R00575, EC 6.3.5.5). Catalysed by carbamoyl-phosphate synthase large subunit: BJP65_01550; carbamoyl-phosphate synthase small subunit: BJP65_01545.
(2) Carbamoyl phosphate => N-Carbamoyl-L-aspartate. Reaction R01397. No gene is listed for this step.
(3) N-Carbamoyl-L-aspartate => (S)-Dihydroorotate. (S)-Dihydroorotate + H2O <=> N-Carbamoyl-L-aspartate (R01993, EC 3.5.2.3). Catalysed by dihydroorotase: BJP65_01535.
(4) (S)-Dihydroorotate => Orotate. (S)-Dihydroorotate + Quinone <=> Orotate + Hydroquinone (R01868, EC 1.3.5.2). Catalysed by dihydroorotate dehydrogenase: BJP65_02640.
(5) Orotate + 5-Phospho-alpha-D-ribose 1-diphosphate => Orotidine 5'-phosphate. Orotidine 5'-phosphate + Diphosphate <=> Orotate + 5-Phospho-alpha-D-ribose 1-diphosphate (R01870, EC 2.4.2.10). Catalysed by orotate phosphoribosyltransferase: BJP65_10075.
(6) Orotidine 5'-phosphate => UMP. Orotidine 5'-phosphate <=> UMP + CO2 (R00965, EC 4.1.1.23). Catalysed by orotidine-5'-phosphate decarboxylase: BJP65_01555.

## Reaction sequence 11 (genes listed for only part of it)
(1) GTP => 2,5-Diamino-6-(5-phospho-D-ribosylamino)pyrimidin-4(3H)-one. Reaction R00425 (BJP65_04995), as in step 1 of reaction sequence 7.
(2) 2,5-Diamino-6-(5-phospho-D-ribosylamino)pyrimidin-4(3H)-one => Dihydroneopterin phosphate. Reaction R11072. No gene is listed for this step.
(3) Dihydroneopterin phosphate => 7,8-Dihydroneopterin. Reaction R04621. No gene is listed for this step.
(4) 7,8-Dihydroneopterin => 6-(Hydroxymethyl)-7,8-dihydropterin. 7,8-Dihydroneopterin <=> Glycolaldehyde + 6-(Hydroxymethyl)-7,8-dihydropterin (R03504, EC 4.1.2.25). Catalysed by 7,8-dihydroneopterin aldolase/epimerase/oxygenase: BJP65_07090.
(5) 6-(Hydroxymethyl)-7,8-dihydropterin => 6-Hydroxymethyl-7,8-dihydropterin diphosphate. ATP + 6-(Hydroxymethyl)-7,8-dihydropterin <=> AMP + 6-Hydroxymethyl-7,8-dihydropterin diphosphate (R03503, EC 2.7.6.3). Catalysed by 2-amino-4-hydroxy-6-hydroxymethyldihydropteridine diphosphokinase: BJP65_07085.
(6) From the product of step 4: 6-(Hydroxymethyl)-7,8-dihydropterin => Dihydropteroate. Reaction R03066. No gene is listed for this step.
(7) From the product of step 5: 6-Hydroxymethyl-7,8-dihydropterin diphosphate => Dihydropteroate. Reaction R03067. No gene is listed for this step.
(8) Dihydropteroate => Dihydrofolate. ATP + Dihydropteroate + L-Glutamate <=> ADP + Orthophosphate + Dihydrofolate (R02237, EC 6.3.2.12, 6.3.2.17). Catalysed by dihydrofolate synthase / folylpolyglutamate synthase: BJP65_00610.
(9) Dihydrofolate <=> Tetrahydrofolate. Tetrahydrofolate + NAD+ <=> Dihydrofolate + NADH + H+ (R00936, EC 1.5.1.3). Catalysed by dihydrofolate reductase: BJP65_03540. Alternatively: Tetrahydrofolate + NADP+ <=> Dihydrofolate + NADPH + H+ (R00939, EC 1.5.1.3). Catalysed by dihydrofolate reductase: BJP65_03540.

## Reaction sequence 12 (genes listed for only part of it)
(1) L-Aspartate => Iminoaspartate. Reaction R00481 or R07410 or R07407. No gene is listed for this step.
(2) Iminoaspartate => Quinolinate. Quinolinate + 2 H2O + Orthophosphate <=> Iminoaspartate + Glycerone phosphate (R04292, EC 2.5.1.72). Catalysed by quinolinate synthase: BJP65_15325.
(3) Quinolinate => Nicotinate D-ribonucleotide. Nicotinate D-ribonucleotide + Diphosphate + CO2 <=> Quinolinate + 5-Phospho-alpha-D-ribose 1-diphosphate (R03348, EC 2.4.2.19). Catalysed by nicotinate-nucleotide pyrophosphorylase (carboxylating): BJP65_15315.
(4) Nicotinate D-ribonucleotide => Deamino-NAD+. ATP + Nicotinate D-ribonucleotide <=> Diphosphate + Deamino-NAD+ (R03005, EC 2.7.7.18). Catalysed by nicotinate-nucleotide adenylyltransferase: BJP65_00675.
(5) Deamino-NAD+ => NAD+. ATP + Deamino-NAD+ + L-Glutamine + H2O <=> AMP + Diphosphate + NAD+ + L-Glutamate (R00257, EC 6.3.5.1). Catalysed by NAD+ synthase (glutamine-hydrolysing): BJP65_12300.

## Reaction sequence 13 (genes listed for only part of it)
(1) 5-Amino-6-(1-D-ribitylamino)uracil => 5-Amino-5-(4-hydroxybenzyl)-6-(D-ribitylimino)-5,6-dihydrouracil. Reaction R12161. No gene is listed for this step.
(2) 5-Amino-5-(4-hydroxybenzyl)-6-(D-ribitylimino)-5,6-dihydrouracil => 7,8-Didemethyl-8-hydroxy-5-deazariboflavin. Reaction R12162. No gene is listed for this step.
(3) New starting compound: (2S)-2-Phospholactate => (2S)-Lactyl-2-diphospho-5'-guanosine. (2S)-2-Phospholactate + GTP <=> (2S)-Lactyl-2-diphospho-5'-guanosine + Diphosphate (R09397, EC 2.7.7.68). Catalysed by 2-phospho-L-lactate/phosphoenolpyruvate guanylyltransferase: BJP65_10330.
(4) (2S)-Lactyl-2-diphospho-5'-guanosine + 7,8-Didemethyl-8-hydroxy-5-deazariboflavin => Coenzyme F420-0. 7,8-Didemethyl-8-hydroxy-5-deazariboflavin + (2S)-Lactyl-2-diphospho-5'-guanosine <=> Coenzyme F420-0 + GMP (R09398, EC 2.7.8.28). Catalysed by LPPG:FO 2-phospho-L-lactate transferase: BJP65_10325.
(5) Coenzyme F420-0 => Coenzyme F420-1. Coenzyme F420-0 + GTP + L-Glutamate <=> Coenzyme F420-1 + GDP + Orthophosphate (R09399, EC 6.3.2.31). Catalysed by coenzyme F420-0:L-glutamate ligase / coenzyme F420-1:gamma-L-glutamate ligase: BJP65_10665.
(6) Coenzyme F420-1 => Coenzyme F420. Coenzyme F420-1 + GTP + L-Glutamate <=> Coenzyme F420 + GDP + Orthophosphate (R09400, EC 6.3.2.34). Catalysed by coenzyme F420-0:L-glutamate ligase / coenzyme F420-1:gamma-L-glutamate ligase: BJP65_10665.

## Reaction sequence 14 (genes listed for only part of it)
(1) GTP => (8S)-3',8-Cyclo-7,8-dihydroguanosine 5'-triphosphate. GTP + S-Adenosyl-L-methionine + Reduced acceptor <=> (8S)-3',8-Cyclo-7,8-dihydroguanosine 5'-triphosphate + 5'-Deoxyadenosine + L-Methionine + Acceptor (R09394, EC 4.1.99.22). Catalysed by GTP 3',8-cyclase: BJP65_13090.
(2) (8S)-3',8-Cyclo-7,8-dihydroguanosine 5'-triphosphate => Precursor Z. (8S)-3',8-Cyclo-7,8-dihydroguanosine 5'-triphosphate + H2O <=> Precursor Z + Diphosphate (R11372, EC 4.6.1.17). Catalysed by cyclic pyranopterin monophosphate synthase: BJP65_13075.
(3) Precursor Z => Molybdopterin. Precursor Z + 2 Thiocarboxy-[sulfur-carrier protein] <=> Molybdopterin + 2 Sulfur-carrier protein (R09395, EC 2.8.1.12). Catalysed by molybdopterin synthase catalytic subunit: BJP65_13055.
(4) Molybdopterin => Adenylated molybdopterin. Reaction R09726. No gene is listed for this step.
(5) Adenylated molybdopterin => Molybdoenzyme molybdenum cofactor. Adenylated molybdopterin + Molybdate <=> Molybdoenzyme molybdenum cofactor + AMP + H2O (R09735, EC 2.10.1.1). Catalysed by molybdopterin molybdotransferase: BJP65_08325, BJP65_13080.

## Reaction sequence 15 (genes listed for only part of it)
(1) Tetrahydrofolate => 5,10-Methylenetetrahydrofolate. 5,10-Methylenetetrahydrofolate + Glycine + H2O <=> Tetrahydrofolate + L-Serine (R00945, EC 2.1.2.1). Catalysed by glycine hydroxymethyltransferase: BJP65_05220.
(2) 5,10-Methylenetetrahydrofolate <=> 5,10-Methenyltetrahydrofolate. 5,10-Methylenetetrahydrofolate + NADP+ <=> 5,10-Methenyltetrahydrofolate + NADPH (R01220, EC 1.5.1.5). Catalysed by methylenetetrahydrofolate dehydrogenase (NADP+) / methenyltetrahydrofolate cyclohydrolase: BJP65_05215.
(3) 5,10-Methenyltetrahydrofolate <=> 10-Formyltetrahydrofolate. 5,10-Methenyltetrahydrofolate + H2O <=> 10-Formyltetrahydrofolate + H+ (R01655, EC 3.5.4.9). Catalysed by methylenetetrahydrofolate dehydrogenase (NADP+) / methenyltetrahydrofolate cyclohydrolase: BJP65_05215.
(4) 10-Formyltetrahydrofolate => Tetrahydrofolate. Reaction R00943. No gene is listed for this step.

## Reaction sequence 16 (genes listed for only part of it)
(1) Glycine + NAD+ => ADP-5-ethyl-4-methylthiazole-2-carboxylate. Reaction R12026. No gene is listed for this step.
(2) ADP-5-ethyl-4-methylthiazole-2-carboxylate => 2-(2-Carboxy-4-methylthiazol-5-yl)ethyl phosphate. Reaction R10711. No gene is listed for this step.
(3) New starting compound: Aminoimidazole ribotide => 4-Amino-2-methyl-5-(phosphooxymethyl)pyrimidine. Reaction R03472. No gene is listed for this step.
(4) 4-Amino-2-methyl-5-(phosphooxymethyl)pyrimidine => 4-Amino-5-hydroxymethyl-2-methylpyrimidine diphosphate. ATP + 4-Amino-2-methyl-5-(phosphooxymethyl)pyrimidine <=> ADP + 4-Amino-5-hydroxymethyl-2-methylpyrimidine diphosphate (R04509, EC 2.7.4.7). Catalysed by hydroxymethylpyrimidine/phosphomethylpyrimidine kinase: BJP65_10395.
(5) 4-Amino-5-hydroxymethyl-2-methylpyrimidine diphosphate + 2-(2-Carboxy-4-methylthiazol-5-yl)ethyl phosphate => Thiamin monophosphate. 4-Amino-5-hydroxymethyl-2-methylpyrimidine diphosphate + 2-(2-Carboxy-4-methylthiazol-5-yl)ethyl phosphate <=> Thiamin monophosphate + Diphosphate + CO2 (R10712, EC 2.5.1.3). Catalysed by thiamine-phosphate pyrophosphorylase: BJP65_10400.
(6) Thiamin monophosphate => Thiamin diphosphate. ATP + Thiamin monophosphate <=> ADP + Thiamin diphosphate (R00617, EC 2.7.4.16). Catalysed by thiamine-monophosphate kinase: BJP65_16090.

## Further reactions
* Malonyl-[acp] methyl ester => 3-Ketoglutaryl-[acp] methyl ester. Malonyl-[acp] methyl ester + Malonyl-[acyl-carrier protein] <=> 3-Ketoglutaryl-[acp] methyl ester + CO2 + Acyl-carrier protein (R10115, EC 2.3.1.179). Catalysed by 3-oxoacyl-[acyl-carrier-protein] synthase II: BJP65_01000.
* 3-Ketoglutaryl-[acp] methyl ester => 3-Hydroxyglutaryl-[acp] methyl ester. 3-Ketoglutaryl-[acp] methyl ester + NADPH + H+ <=> 3-Hydroxyglutaryl-[acp] methyl ester + NADP+ (R10116, EC 1.1.1.100). Catalysed by 3-oxoacyl-[acyl-carrier protein] reductase: BJP65_02015, BJP65_08705, BJP65_10410.
* Glutaryl-[acp] methyl ester => 3-Ketopimeloyl-[acp] methyl ester. Glutaryl-[acp] methyl ester + Malonyl-[acyl-carrier protein] <=> 3-Ketopimeloyl-[acp] methyl ester + CO2 + Acyl-carrier protein (R10119, EC 2.3.1.179). Catalysed by 3-oxoacyl-[acyl-carrier-protein] synthase II: BJP65_01000.
* 3-Ketopimeloyl-[acp] methyl ester => 3-Hydroxypimeloyl-[acp] methyl ester. 3-Ketopimeloyl-[acp] methyl ester + NADPH + H+ <=> 3-Hydroxypimeloyl-[acp] methyl ester + NADP+ (R10120, EC 1.1.1.100). Catalysed by 3-oxoacyl-[acyl-carrier protein] reductase: BJP65_02015, BJP65_08705, BJP65_10410.
* 2-Methoxy-6-all-trans-polyprenyl-1,4-benzoquinol => 5-Methoxy-2-methyl-3-(all-trans-polyprenyl)benzene-1,4-diol. S-Adenosyl-L-methionine + 2-Methoxy-6-all-trans-polyprenyl-1,4-benzoquinol <=> S-Adenosyl-L-homocysteine + 5-Methoxy-2-methyl-3-(all-trans-polyprenyl)benzene-1,4-diol (R09737, EC 2.1.1.201). Catalysed by demethylmenaquinone methyltransferase / 2-methoxy-6-polyprenyl-1,4-benzoquinol methylase: BJP65_12490.
* 3-Hydroxy-L-kynurenine => 3-Hydroxyanthranilate. 3-Hydroxy-L-kynurenine + H2O <=> 3-Hydroxyanthranilate + L-Alanine (R02668, EC 3.7.1.3). Catalysed by kynureninase: BJP65_07185.
* D-Fructose 6-phosphate => D-Mannose 6-phosphate. D-Mannose 6-phosphate <=> D-Fructose 6-phosphate (R00772, EC 5.3.1.8). Catalysed by mannose-6-phosphate isomerase: BJP65_04600, BJP65_11745.
* D-Glucose 1-phosphate => UDP-glucose. UTP + D-Glucose 1-phosphate <=> Diphosphate + UDP-glucose (R00289, EC 2.7.7.9). Catalysed by UTP--glucose-1-phosphate uridylyltransferase: BJP65_14330.
* UDP-glucose => UDP-glucuronate. UDP-glucose + H2O + 2 NAD+ <=> UDP-glucuronate + 2 NADH + 2 H+ (R00286, EC 1.1.1.22). Catalysed by UDPglucose 6-dehydrogenase: BJP65_05940.
* L-Gulonate => L-Gulono-1,4-lactone. L-Gulono-1,4-lactone + H2O <=> L-Gulonate (R02933, EC 3.1.1.17). Catalysed by gluconolactonase: BJP65_15630.
* 2-Oxo-3-hydroxy-4-phosphobutanoate <=> O-Phospho-4-hydroxy-L-threonine. O-Phospho-4-hydroxy-L-threonine + 2-Oxoglutarate <=> 2-Oxo-3-hydroxy-4-phosphobutanoate + L-Glutamate (R05085, EC 2.6.1.52). Catalysed by phosphoserine aminotransferase: BJP65_14150.
* Pyridoxine phosphate => Pyridoxal phosphate. Pyridoxine phosphate + Oxygen <=> Hydrogen peroxide + Pyridoxal phosphate (R00278, EC 1.4.3.5). Catalysed by pyridoxamine 5'-phosphate oxidase: BJP65_07795, BJP65_09345.
* Thiamin monophosphate => Thiamine. Thiamin monophosphate + H2O <=> Thiamine + Orthophosphate (R02135, EC 3.1.3.1). Catalysed by alkaline phosphatase: BJP65_01090.
* 6-Amino-6-deoxyfutalosine => Futalosine. 6-Amino-6-deoxyfutalosine + H2O <=> Futalosine + Ammonia (R10695, EC 3.5.4.40). Catalysed by aminodeoxyfutalosine deaminase: BJP65_09165.
* (2R)-O-Phospho-3-sulfolactate => (2R)-3-Sulfolactate. (2R)-O-Phospho-3-sulfolactate + H2O <=> (2R)-3-Sulfolactate + Orthophosphate (R05789, EC 3.1.3.71). Catalysed by 2-phosphosulfolactate phosphatase: BJP65_06670.
* L-Valine <=> 3-Methyl-2-oxobutanoic acid. L-Valine + 2-Oxoglutarate <=> 3-Methyl-2-oxobutanoic acid + L-Glutamate (R01214, EC 2.6.1.42). Catalysed by branched-chain amino acid aminotransferase: BJP65_15940.
* (R)-Pantoate + beta-Alanine => Pantothenate. ATP + (R)-Pantoate + beta-Alanine <=> AMP + Diphosphate + Pantothenate (R02473, EC 6.3.2.1). Catalysed by pantoate--beta-alanine ligase: BJP65_07060.
* D-Ribose 5-phosphate + D-Glyceraldehyde 3-phosphate + L-Glutamine => Pyridoxal phosphate. D-Ribose 5-phosphate + D-Glyceraldehyde 3-phosphate + L-Glutamine <=> Pyridoxal phosphate + L-Glutamate + 3 H2O + Orthophosphate (R10089, EC 4.3.3.6). Catalysed by pyridoxal 5'-phosphate synthase pdxS subunit: BJP65_01355; pyridoxal 5'-phosphate synthase pdxT subunit: BJP65_01360.
* 7,8-Dihydroneopterin 3'-triphosphate => 7,8-Dihydroneopterin. 7,8-Dihydroneopterin 3'-triphosphate + 3 H2O <=> 7,8-Dihydroneopterin + 3 Orthophosphate (R04620, EC 3.1.3.1). Catalysed by alkaline phosphatase: BJP65_01090.
* Chorismate => 4-Amino-4-deoxychorismate. Chorismate + L-Glutamine <=> 4-Amino-4-deoxychorismate + L-Glutamate (R01716, EC 2.6.1.85). Catalysed by para-aminobenzoate synthetase component II: BJP65_08895; para-aminobenzoate synthetase component I: BJP65_00750.
* 4-Amino-4-deoxychorismate => 4-Aminobenzoate. 4-Amino-4-deoxychorismate <=> 4-Aminobenzoate + Pyruvate (R05553, EC 4.1.3.38). Catalysed by 4-amino-4-deoxychorismate lyase: BJP65_13890.
* Phylloquinone => Phylloquinol. Phylloquinone + NADH + H+ <=> Phylloquinol + NAD+ (R03816, EC 1.6.5.2). Catalysed by NAD(P)H dehydrogenase (quinone): BJP65_03825; NAD(P)H dehydrogenase (quinone): BJP65_02520, BJP65_12750.
* Heme => Heme O. Heme + H2O + trans,trans-Farnesyl diphosphate <=> Heme O + Diphosphate (R07411, EC 2.5.1.141). Catalysed by heme o synthase: BJP65_02110.
* Heme O => Heme A. Heme O + H2O + 2 Acceptor <=> Heme A + 2 Reduced acceptor (R07412, EC 1.17.99.9). Catalysed by heme a synthase: BJP65_02100.
* GTP => 7,8-Dihydroneopterin 3'-triphosphate. GTP + H2O <=> 7,8-Dihydroneopterin 3'-triphosphate + Formate (R00424, EC 3.5.4.16). Catalysed by GTP cyclohydrolase IA: BJP65_05045, BJP65_07100.
* 4-Methyl-5-(2-phosphooxyethyl)thiazole + 4-Amino-5-hydroxymethyl-2-methylpyrimidine diphosphate => Thiamin monophosphate. 4-Amino-5-hydroxymethyl-2-methylpyrimidine diphosphate + 4-Methyl-5-(2-phosphooxyethyl)thiazole <=> Diphosphate + Thiamin monophosphate (R03223, EC 2.5.1.3). Catalysed by thiamine-phosphate pyrophosphorylase: BJP65_10400.
* Menaquinone => Menaquinol. Menaquinone + H+ + NADH <=> Menaquinol + NAD+ (R02964, EC 1.6.5.2). Catalysed by NAD(P)H dehydrogenase (quinone): BJP65_03825; NAD(P)H dehydrogenase (quinone): BJP65_02520, BJP65_12750.
* NAD+ => NADP+. ATP + NAD+ <=> ADP + NADP+ (R00104, EC 2.7.1.23). Catalysed by NAD+ kinase: BJP65_11655.
* Dihydrofolate <=> Folate. Dihydrofolate + NAD+ <=> Folate + NADH + H+ (R02235, EC 1.5.1.3). Catalysed by dihydrofolate reductase: BJP65_03540.
* Folate => Tetrahydrofolate. Tetrahydrofolate + 2 NAD+ <=> Folate + 2 NADH + 2 H+ (R00937, EC 1.5.1.3). Catalysed by dihydrofolate reductase: BJP65_03540.
* Tetrahydrofolate <=> THF-L-glutamate. ATP + Tetrahydrofolate + L-Glutamate <=> ADP + Orthophosphate + THF-L-glutamate (R00942, EC 6.3.2.17). Catalysed by dihydrofolate synthase / folylpolyglutamate synthase: BJP65_00610.
* Folate => Tetrahydrofolate. Tetrahydrofolate + 2 NADP+ <=> Folate + 2 NADPH + 2 H+ (R00940, EC 1.5.1.3). Catalysed by dihydrofolate reductase: BJP65_03540.
* Dihydrofolate <=> Folate. Dihydrofolate + NADP+ <=> Folate + NADPH + H+ (R02236, EC 1.5.1.3). Catalysed by dihydrofolate reductase: BJP65_03540.
* 4-Amino-5-hydroxymethyl-2-methylpyrimidine => 4-Amino-2-methyl-5-(phosphooxymethyl)pyrimidine. ATP + 4-Amino-5-hydroxymethyl-2-methylpyrimidine <=> ADP + 4-Amino-2-methyl-5-(phosphooxymethyl)pyrimidine (R03471, EC 2.7.1.49). Catalysed by hydroxymethylpyrimidine/phosphomethylpyrimidine kinase: BJP65_10395.
* 5-(2-Hydroxyethyl)-4-methylthiazole => 4-Methyl-5-(2-phosphooxyethyl)thiazole. ATP + 5-(2-Hydroxyethyl)-4-methylthiazole <=> ADP + 4-Methyl-5-(2-phosphooxyethyl)thiazole (R04448, EC 2.7.1.50). Catalysed by hydroxyethylthiazole kinase: BJP65_10405.
* Enzyme N6-(dihydrolipoyl)lysine <=> Enzyme N6-(lipoyl)lysine. Enzyme N6-(dihydrolipoyl)lysine + NAD+ <=> Enzyme N6-(lipoyl)lysine + NADH + H+ (R07618, EC 1.8.1.4). Catalysed by dihydrolipoyl dehydrogenase: BJP65_01130, BJP65_02840.
* Pyridoxal <=> Pyridoxal phosphate. ATP + Pyridoxal <=> ADP + Pyridoxal phosphate (R00174, EC 2.7.1.35). Catalysed by pyridoxine kinase: BJP65_01345.
* L-Methionine => S-Adenosyl-L-methionine. Orthophosphate + Diphosphate + S-Adenosyl-L-methionine <=> ATP + L-Methionine + H2O (R00177, EC 2.5.1.6). Catalysed by S-adenosylmethionine synthetase: BJP65_01570.
* Nicotinamide => Nicotinate. Nicotinamide + H2O <=> Nicotinate + Ammonia (R01268, EC 3.5.1.19). Catalysed by nicotinamidase/pyrazinamidase: BJP65_13750.
* Nicotinate => Nicotinate D-ribonucleotide. Nicotinate D-ribonucleotide + Diphosphate + ADP + Orthophosphate <=> Nicotinate + 5-Phospho-alpha-D-ribose 1-diphosphate + ATP + H2O + H+ (R01724, EC 6.3.4.21). Catalysed by nicotinate phosphoribosyltransferase: BJP65_15715.
* Pyridoxine <=> Pyridoxine phosphate. ATP + Pyridoxine <=> ADP + Pyridoxine phosphate (R01909, EC 2.7.1.35). Catalysed by pyridoxine kinase: BJP65_01345.
* L-Cysteine => [Enzyme]-S-sulfanylcysteine. [Enzyme]-cysteine + L-Cysteine <=> [Enzyme]-S-sulfanylcysteine + L-Alanine (R07460, EC 2.8.1.7). Catalysed by cysteine desulfurase: BJP65_00290, BJP65_15310.
* Octanoic acid => [Lipoyl-carrier protein E2]-N6-octanoyl-L-lysine. ATP + Octanoic acid + Lipoyl-carrier protein E2 <=> [Lipoyl-carrier protein E2]-N6-octanoyl-L-lysine + AMP + Diphosphate (R12429, EC 6.3.1.20). Catalysed by lipoate---protein ligase: BJP65_11025.
* 7,8-Dihydrobiopterin => Tetrahydrobiopterin. Tetrahydrobiopterin + NADP+ <=> 7,8-Dihydrobiopterin + NADPH + H+ (R11765, EC 1.5.1.3). Catalysed by dihydrofolate reductase: BJP65_03540.
* THF-polyglutamate <=> THF-polyglutamate. ATP + THF-polyglutamate(n) + L-Glutamate <=> ADP + Orthophosphate + THF-polyglutamate(n+1) (R04241, EC 6.3.2.17). Catalysed by dihydrofolate synthase / folylpolyglutamate synthase: BJP65_00610.

The pathway described above: Biosynthesis of cofactors - Microbacterium sp. BH-3-3-3
KEGG pathway mih01240
Class: Pathway map

## Modules complete in this genome
* Adenine ribonucleotide biosynthesis, IMP => ADP,ATP (M00049)
* Pyrimidine ribonucleotide biosynthesis, UMP => UDP/UTP,CDP/CTP (M00052)
* Coenzyme A biosynthesis, pantothenate => CoA (M00120)
* Siroheme biosynthesis, glutamyl-tRNA => siroheme (M00846)
* Lipoic acid biosynthesis, plants and bacteria, octanoyl-ACP => dihydrolipoyl-E2/H (M00881)
* Pyridoxal phosphate biosynthesis, R5P + glyceraldehyde-3P + glutamine => pyridoxal-P (M00916)
